Histidine metabolism in Intestinimonas butyriciproducens
Subsystem of KBase model GCF_001454945.1, a genome-scale metabolic model of Intestinimonas butyriciproducens. It holds 11 reactions and 12 genes.
The model file names no subsystems; reactions are grouped by the subsystem or pathway that their identifiers have in BiGG, VMH, KEGG or MetaCyc, so a group may be only a fragment of its pathway.

reaction | equation | compartment | EC | gene rule | PMID
5-Amino-2-oxopentanoate:2-oxoglutarate aminotransferase | 2-Oxoglutarate + L-histidinol-phosphate ⇌ L-Glutamate + imidazole acetol-phosphate | cytosol | 2.6.1.9 | IB211_RS07015 | -
1-(5-phospho-D-ribosyl)-ATP:diphosphate phospho-alpha-D-ribosyl-transferase | ATP + PRPP → PPi + H+ + Phosphoribosyl-ATP | cytosol | 2.4.2.17 | IB211_RS07260 or IB211_RS07255 | -
Phosphoribosyl-ATP pyrophosphohydrolase | H2O + Phosphoribosyl-ATP → PPi + 2 H+ + Phosphoribosyl-AMP | cytosol | 3.6.1.31 | IB211_RS07295 and IB211_RS07300 | -
1-(5-phospho-D-ribosyl)-AMP 1,6-hydrolase | H2O + Phosphoribosyl-AMP ⇌ phosphoribosylformiminoaicar-phosphate | cytosol | 3.5.4.19 | IB211_RS07295 and IB211_RS07300 | -
N-(5'-Phospho-D-ribosylformimino)-5-amino-1- (5''-phospho-D-ribosyl)-4-imidazolecarboxamide ketol-isomerase | H+ + phosphoribosylformiminoaicar-phosphate ⇌ phosphoribulosylformimino-AICAR-phosphate | cytosol | 5.3.1.16 | IB211_RS07280 | -
Imidazole-glycerol-3-phosphate synthase | L-Glutamine + phosphoribulosylformimino-AICAR-phosphate → L-Glutamate + 2 H+ + D-erythro-imidazol-glycerol-phosphate + AICAR | cytosol | 2.4.2.-, 4.1.3.-, 4.3.2.10 | IB211_RS07275 and IB211_RS07285 | -
D-erythro-1-(Imidazol-4-yl)glycerol 3-phosphate hydro-lyase | D-erythro-imidazol-glycerol-phosphate → H2O + imidazole acetol-phosphate | cytosol | 4.2.1.19 | IB211_RS07270 | -
L-Histidinol-phosphate phosphohydrolase | H2O + L-histidinol-phosphate → Phosphate + L-Histidinol | cytosol | 3.1.3.15 | IB211_RS13835 | -
L-Histidinol:NAD+ oxidoreductase | NAD + L-Histidinol ⇌ NADH + H+ + L-Histidinal | cytosol | 1.1.1.23 | IB211_RS07265 | -
L-Histidinal:NAD+ oxidoreductase | H2O + NAD + L-Histidinal → NADH + 2 H+ + L-Histidine | cytosol | 1.1.1.23 | IB211_RS07265 | -
Imidazole acetaldehyde:NAD+ oxidoreductase | H2O + NAD + Imidazole acetaldehyde → NADH + 2 H+ + 4-Imidazoleacetate | cytosol | 1.2.1.3 | IB211_RS13585 | -

Genes: IB211_RS07015, IB211_RS07260, IB211_RS07255, IB211_RS13835, IB211_RS07265, IB211_RS07295, IB211_RS07300, IB211_RS07280, IB211_RS07275, IB211_RS07285, IB211_RS13585, IB211_RS07270